Lysine degradation - Brachybacterium sp. GU-2
KEGG pathway brac00310
Organism: Brachybacterium sp. GU-2 (Prokaryotes > Bacteria > Actinomycetota > Brachybacterium)
Projected from a reference pathway through KEGG orthologs, so not all of it need apply to this organism.
Class: Metabolism > Amino acid metabolism

## Reactions
5-Oxopentanoate <=> Glutarate. 5-Oxopentanoate + NAD+ + H2O <=> Glutarate + NADH + H+ (R02401, EC 1.2.1.20). Catalysed by succinate-semialdehyde dehydrogenase / glutarate-semialdehyde dehydrogenase: RBL05_14650.
Glutaryl-CoA => Crotonoyl-CoA. Glutaryl-CoA + Electron-transferring flavoprotein <=> Crotonoyl-CoA + Reduced electron-transferring flavoprotein + CO2 (R02488, EC 1.3.8.6). Catalysed by glutaryl-CoA dehydrogenase: RBL05_13940.
Acetoacetyl-CoA => Acetyl-CoA. 2 Acetyl-CoA <=> CoA + Acetoacetyl-CoA (R00238, EC 2.3.1.9). Catalysed by acetyl-CoA C-acetyltransferase: RBL05_10455, RBL05_13945, RBL05_14475.
Enzyme N6-(dihydrolipoyl)lysine => Enzyme N6-(lipoyl)lysine. Enzyme N6-(dihydrolipoyl)lysine + NAD+ <=> Enzyme N6-(lipoyl)lysine + NADH + H+ (R07618, EC 1.8.1.4). Catalysed by dihydrolipoyl dehydrogenase: lpdA (RBL05_06710).
